Inositol phosphate metabolism in Acinetobacter baumannii AB TG27339
Subsystem of AGORA2 Acinetobacter baumannii AB TG27339, a genome-scale metabolic model of Acinetobacter baumannii AB TG27339, version 2.01. It holds 3 reactions and 1 gene.

- H2O + 1D-myo-inositol 1-phosphate(2-) → myo-inositol + phosphate in the cytosol. Myo-Inositol 1-Phosphatase (EC 3.1.3.25), encoded by B784_RS0105545.
- H2O + 1D-myo-inositol 3-phosphate(2-) → myo-inositol + phosphate in the cytosol. Myo-Inositol 3-Phosphatase (EC 3.1.3.25), encoded by B784_RS0105545.
- H2O + 1D-myo-inositol 4-phosphate(2-) → myo-inositol + phosphate in the cytosol. Myo-Inositol 4-Phosphatase (EC 3.1.3.25), encoded by B784_RS0105545.